AGORA2 Staphylococcus aureus CN79: Tetrahydrobiopterin metabolism
Organism: Staphylococcus aureus CN79
3 reactions and 2 genes.

1. 6, 7-Dihydropteridine Reductase, EC 1.5.1.34
   6,7-dihydrobiopterin + proton + Nicotinamide adenine dinucleotide - reduced → Nicotinamide adenine dinucleotide + 5,6,7,8-tetrahydrobiopterin  (cytosol)
   Genes: CN79_RS16300
   MetaNetX MNXR97436

2. GTP Cyclohydrolase I, EC 3.5.4.16
   GTP + Water → 7,8-dihydroneopterin 3-triphosphate(4-) + Formate + proton  (cytosol)
   Genes: 1242970.3.547_2.peg
   Rhea 17476; KEGG R00424; MetaNetX MNXR100453

3. NADPH:6, 7-Dihydropteridine Oxidoreductase Ec:1.5.1.34
   6,7-dihydrobiopterin + proton + Nicotinamide adenine dinucleotide phosphate - reduced → Nicotinamide adenine dinucleotide phosphate + 5,6,7,8-tetrahydrobiopterin  (cytosol)
   Genes: CN79_RS16300
   MetaNetX MNXR105334